Path2Models BMID000000140224: Riboflavin metabolism
Organism: Polynucleobacter necessarius subsp. asymbioticus (strain DSM 18221 / CIP 109841 / QLW-P1DMWA-1)
9 reactions and 5 genes.
The model assigns no subsystems; reactions are grouped by the KEGG pathway of their KEGG reaction, so a group may be only a fragment of its pathway. Arrows are two-way because the pipeline did not curate directions.

- H(+) + ATP + flavin mononucleotide ⇌ diphosphate(3-) + FAD in the intracellular. ATP:FMN adenylyltransferase (EC 2.7.7.2), encoded by PNUC_RS09040 [Pnuc_1739].
- 3 H2O + GTP ⇌ 2 H(+) + diphosphate(3-) + formate + 2,5-diamino-4-hydroxy-6-(5-phosphonatoribosylamino)pyrimidine(3-) in the intracellular. GTP 7,8-8,9-dihydrolase (diphosphate-forming) (EC 3.5.4.25), encoded by ribBA [Pnuc_0266].
- H(+) + H2O + 2,5-diamino-4-hydroxy-6-(5-phosphonatoribosylamino)pyrimidine(3-) ⇌ NH4(+) + 5-amino-6-(5-phospho-D-ribosylamino)uracil in the intracellular. 2,5-Diamino-6-hydroxy-4-(5-phosphoribosylamino)-pyrimidine 2-aminohydrolase (EC 3.5.4.26), encoded by ribD [Pnuc_0270].
- H(+) + 5-amino-6-(5-phospho-D-ribosylamino)uracil + NADPH ⇌ 5-amino-6-(5-phospho-D-ribitylamino)uracil + NADP(+) in the intracellular. 5-amino-6-(5-phosphoribitylamino)uracil:NADP+ 1'-oxidoreductase (EC 1.1.1.193), encoded by ribD [Pnuc_0270].
- H(+) + 1-deoxy-L-glycero-tetrulose 4-phosphate + formate ⇌ D-ribulose 5-phosphate(2-) in the intracellular. D-ribulose 5-phosphate formate-lyase (L-3,4-dihydroxybutan-2-one 4-phosphate-forming) (EC 4.1.99.12), encoded by ribBA [Pnuc_0266].
- H(+) + flavin mononucleotide + ADP ⇌ riboflavin + ATP in the intracellular. ATP:riboflavin 5'-phosphotransferase (EC 2.7.1.26), encoded by PNUC_RS09040 [Pnuc_1739].
- H(+) + riboflavin + 5-amino-6-(D-ribitylamino)uracil ⇌ H(+) + 2 6,7-dimethyl-8-(1-D-ribityl)lumazine in the intracellular. 6,7-Dimethyl-8-(1-D-ribityl)lumazine:6,7-dimethyl-8-(1-D-ribityl)lumazine 2,3-butanediyltransferase (EC 2.5.1.9), encoded by PNUC_RS01430 [Pnuc_0271].
- H(+) + 6,7-dimethyl-8-(1-D-ribityl)lumazine + 2 H2O + phosphate ⇌ H(+) + 1-deoxy-L-glycero-tetrulose 4-phosphate + 5-amino-6-(D-ribitylamino)uracil in the intracellular. 5-amino-6-(D-ribitylamino)uracil butanedionetransferase (EC 2.5.1.78, 2.5.1.9), encoded by ribH [Pnuc_0265].
- H(+) + CDP + flavin mononucleotide ⇌ riboflavin + CTP(3-) in the intracellular. CTP:riboflavin 5'-phosphotransferase (EC 2.7.1.161), encoded by PNUC_RS09040 [Pnuc_1739].

Genes: ribBA, PNUC_RS09040, ribD, ribH, PNUC_RS01430